Transport reactions in Homo sapiens (part 14 of 14)
Subsystem of ecModel_batch (SysBioChalmers/EnzymeConstrained_humanModels), a genome-scale metabolic model of Homo sapiens. It holds 3270 reactions and 357 genes.

- Sm (D18:1/18:1), Sphingomyelin [extracellular] -> Sm (D18:1/18:1), Sphingomyelin [cytosol]. Transport of Sphingomyelin (D18:1/18:1), Vescicular, no gene assigned.
- ATP + H2O + Sm (D18:1/18:1), Sphingomyelin -> pmet_SPHMYLN181181_hs_ATPt in the cytosol. Transport of Sphingomyelin (D18:1/18:1), Active (arm), encoded by ABCB1 or ABCC1.
- 9.4162e-05 prot_P08183 [extracellular] + pmet_SPHMYLN181181_hs_ATPt [cytosol] -> ADP [cytosol] + H+ [cytosol] + Pi [cytosol] + Sm (D18:1/18:1), Sphingomyelin [extracellular]. Transport of Sphingomyelin (D18:1/18:1), Active (No1), encoded by ABCB1.
- 9.4162e-05 prot_P33527 [extracellular] + pmet_SPHMYLN181181_hs_ATPt [cytosol] -> ADP [cytosol] + H+ [cytosol] + Pi [cytosol] + Sm (D18:1/18:1), Sphingomyelin [extracellular]. Transport of Sphingomyelin (D18:1/18:1), Active (No2), encoded by ABCC1.
- Sm (D18:1/20:0), Sphingomyelin [extracellular] -> Sm (D18:1/20:0), Sphingomyelin [cytosol]. Transport of Sphingomyelin (D18:1/20:0), Vescicular, no gene assigned.
- ATP + H2O + Sm (D18:1/20:0), Sphingomyelin -> pmet_SPHMYLN18120_hs_ATPt in the cytosol. Transport of Sphingomyelin (D18:1/20:0), Active (arm), encoded by ABCB1 or ABCC1.
- 9.4162e-05 prot_P08183 [extracellular] + pmet_SPHMYLN18120_hs_ATPt [cytosol] -> ADP [cytosol] + H+ [cytosol] + Pi [cytosol] + Sm (D18:1/20:0), Sphingomyelin [extracellular]. Transport of Sphingomyelin (D18:1/20:0), Active (No1), encoded by ABCB1.
- 9.4162e-05 prot_P33527 [extracellular] + pmet_SPHMYLN18120_hs_ATPt [cytosol] -> ADP [cytosol] + H+ [cytosol] + Pi [cytosol] + Sm (D18:1/20:0), Sphingomyelin [extracellular]. Transport of Sphingomyelin (D18:1/20:0), Active (No2), encoded by ABCC1.
- Sm (D18:1/20:1), Sphingomyelin [extracellular] -> Sm (D18:1/20:1), Sphingomyelin [cytosol]. Transport of Sphingomyelin (D18:1/20:1), Vescicular, no gene assigned.
- ATP + H2O + Sm (D18:1/20:1), Sphingomyelin -> pmet_SPHMYLN181201_hs_ATPt in the cytosol. Transport of Sphingomyelin (D18:1/20:1), Active (arm), encoded by ABCB1 or ABCC1.
- 9.4162e-05 prot_P08183 [extracellular] + pmet_SPHMYLN181201_hs_ATPt [cytosol] -> ADP [cytosol] + H+ [cytosol] + Pi [cytosol] + Sm (D18:1/20:1), Sphingomyelin [extracellular]. Transport of Sphingomyelin (D18:1/20:1), Active (No1), encoded by ABCB1.
- 9.4162e-05 prot_P33527 [extracellular] + pmet_SPHMYLN181201_hs_ATPt [cytosol] -> ADP [cytosol] + H+ [cytosol] + Pi [cytosol] + Sm (D18:1/20:1), Sphingomyelin [extracellular]. Transport of Sphingomyelin (D18:1/20:1), Active (No2), encoded by ABCC1.
- Sm (D18:1/21:0), Sphingomyelin [extracellular] -> Sm (D18:1/21:0), Sphingomyelin [cytosol]. Transport of Sphingomyelin (D18:1/21:0), Vescicular, no gene assigned.
- ATP + H2O + Sm (D18:1/21:0), Sphingomyelin -> pmet_SPHMYLN18121_hs_ATPt in the cytosol. Transport of Sphingomyelin (D18:1/21:0), Active (arm), encoded by ABCB1 or ABCC1.
- 9.4162e-05 prot_P08183 [extracellular] + pmet_SPHMYLN18121_hs_ATPt [cytosol] -> ADP [cytosol] + H+ [cytosol] + Pi [cytosol] + Sm (D18:1/21:0), Sphingomyelin [extracellular]. Transport of Sphingomyelin (D18:1/21:0), Active (No1), encoded by ABCB1.
- 9.4162e-05 prot_P33527 [extracellular] + pmet_SPHMYLN18121_hs_ATPt [cytosol] -> ADP [cytosol] + H+ [cytosol] + Pi [cytosol] + Sm (D18:1/21:0), Sphingomyelin [extracellular]. Transport of Sphingomyelin (D18:1/21:0), Active (No2), encoded by ABCC1.
- Sm (D18:1/22:0), Sphingomyelin [extracellular] -> Sm (D18:1/22:0), Sphingomyelin [cytosol]. Transport of Sphingomyelin (D18:1/22:0), Vescicular Transport, no gene assigned.
- ATP + H2O + Sm (D18:1/22:0), Sphingomyelin -> pmet_SPHMYLN18122_hs_ATPt in the cytosol. Transport of Sphingomyelin (D18:1/22:0), Active Transport (arm), encoded by ABCB1 or ABCC1.
- 9.4162e-05 prot_P08183 [extracellular] + pmet_SPHMYLN18122_hs_ATPt [cytosol] -> ADP [cytosol] + H+ [cytosol] + Pi [cytosol] + Sm (D18:1/22:0), Sphingomyelin [extracellular]. Transport of Sphingomyelin (D18:1/22:0), Active Transport (No1), encoded by ABCB1.
- 9.4162e-05 prot_P33527 [extracellular] + pmet_SPHMYLN18122_hs_ATPt [cytosol] -> ADP [cytosol] + H+ [cytosol] + Pi [cytosol] + Sm (D18:1/22:0), Sphingomyelin [extracellular]. Transport of Sphingomyelin (D18:1/22:0), Active Transport (No2), encoded by ABCC1.
- Sm (D18:1/22:1), Sphingomyelin [extracellular] -> Sm (D18:1/22:1), Sphingomyelin [cytosol]. Transport of Sphingomyelin (D18:1/22:1), Vescicular, no gene assigned.
- ATP + H2O + Sm (D18:1/22:1), Sphingomyelin -> pmet_SPHMYLN181221_hs_ATPt in the cytosol. Transport of Sphingomyelin (D18:1/22:1), Active (arm), encoded by ABCB1 or ABCC1.
- 9.4162e-05 prot_P08183 [extracellular] + pmet_SPHMYLN181221_hs_ATPt [cytosol] -> ADP [cytosol] + H+ [cytosol] + Pi [cytosol] + Sm (D18:1/22:1), Sphingomyelin [extracellular]. Transport of Sphingomyelin (D18:1/22:1), Active (No1), encoded by ABCB1.
- 9.4162e-05 prot_P33527 [extracellular] + pmet_SPHMYLN181221_hs_ATPt [cytosol] -> ADP [cytosol] + H+ [cytosol] + Pi [cytosol] + Sm (D18:1/22:1), Sphingomyelin [extracellular]. Transport of Sphingomyelin (D18:1/22:1), Active (No2), encoded by ABCC1.
- Sm (D18:1/23:0), Sphingomyelin [extracellular] -> Sm (D18:1/23:0), Sphingomyelin [cytosol]. Transport of Sphingomyelin (D18:1/23:0), Vescicular, no gene assigned.
- ATP + H2O + Sm (D18:1/23:0), Sphingomyelin -> pmet_SPHMYLN18123_hs_ATPt in the cytosol. Transport of Sphingomyelin (D18:1/23:0), Active (arm), encoded by ABCB1 or ABCC1.
- 9.4162e-05 prot_P08183 [extracellular] + pmet_SPHMYLN18123_hs_ATPt [cytosol] -> ADP [cytosol] + H+ [cytosol] + Pi [cytosol] + Sm (D18:1/23:0), Sphingomyelin [extracellular]. Transport of Sphingomyelin (D18:1/23:0), Active (No1), encoded by ABCB1.
- 9.4162e-05 prot_P33527 [extracellular] + pmet_SPHMYLN18123_hs_ATPt [cytosol] -> ADP [cytosol] + H+ [cytosol] + Pi [cytosol] + Sm (D18:1/23:0), Sphingomyelin [extracellular]. Transport of Sphingomyelin (D18:1/23:0), Active (No2), encoded by ABCC1.
- Sm (D18:0/24:0), Sphingomyelin [extracellular] -> Sm (D18:0/24:0), Sphingomyelin [cytosol]. Transport of Sphingomyelin (D18:0/24:0), Vescicular Transport, no gene assigned.
- ATP + H2O + Sm (D18:0/24:0), Sphingomyelin -> pmet_SPHMYLN1824_hs_ATPt in the cytosol. Transport of Sphingomyelin (D18:0/24:0), Active Transport (arm), encoded by ABCB1 or ABCC1.
- 9.4162e-05 prot_P08183 [extracellular] + pmet_SPHMYLN1824_hs_ATPt [cytosol] -> ADP [cytosol] + H+ [cytosol] + Pi [cytosol] + Sm (D18:0/24:0), Sphingomyelin [extracellular]. Transport of Sphingomyelin (D18:0/24:0), Active Transport (No1), encoded by ABCB1.
- 9.4162e-05 prot_P33527 [extracellular] + pmet_SPHMYLN1824_hs_ATPt [cytosol] -> ADP [cytosol] + H+ [cytosol] + Pi [cytosol] + Sm (D18:0/24:0), Sphingomyelin [extracellular]. Transport of Sphingomyelin (D18:0/24:0), Active Transport (No2), encoded by ABCC1.
- Sm (D18:0/25:0), Sphingomyelin [extracellular] -> Sm (D18:0/25:0), Sphingomyelin [cytosol]. Transport of Sphingomyelin (D18:0/25:0), Vescicular Transport, no gene assigned.
- ATP + H2O + Sm (D18:0/25:0), Sphingomyelin -> pmet_SPHMYLN1825_hs_ATPt in the cytosol. Transport of Sphingomyelin (D18:0/25:0), Active Transport (arm), encoded by ABCB1 or ABCC1.
- 9.4162e-05 prot_P08183 [extracellular] + pmet_SPHMYLN1825_hs_ATPt [cytosol] -> ADP [cytosol] + H+ [cytosol] + Pi [cytosol] + Sm (D18:0/25:0), Sphingomyelin [extracellular]. Transport of Sphingomyelin (D18:0/25:0), Active Transport (No1), encoded by ABCB1.
- 9.4162e-05 prot_P33527 [extracellular] + pmet_SPHMYLN1825_hs_ATPt [cytosol] -> ADP [cytosol] + H+ [cytosol] + Pi [cytosol] + Sm (D18:0/25:0), Sphingomyelin [extracellular]. Transport of Sphingomyelin (D18:0/25:0), Active Transport (No2), encoded by ABCC1.
- 2-hydroxyphenylacetate [cytosol] + H+ [cytosol] -> H+ [extracellular] + 2-hydroxyphenylacetate [extracellular]. 2-Hydroxyphenylacetate Proton Symport, Cytosol (EC 3.6.3.44), encoded by SLC16A1.
- H+ [extracellular] + 2-hydroxyphenylacetate [extracellular] -> 2-hydroxyphenylacetate [cytosol] + H+ [cytosol]. 2-Hydroxyphenylacetate Proton Symport, Cytosol (reversible) (EC 3.6.3.44), encoded by SLC16A1.
- N8-acetylspermidine [cytosol] -> N8-acetylspermidine [extracellular]. N (8)-Acetylspermidinium Transport, Cytosol, encoded by SLC22A1.
- N8-acetylspermidine [extracellular] -> N8-acetylspermidine [cytosol]. N (8)-Acetylspermidinium Transport, Cytosol (reversible), encoded by SLC22A1.
- H+ [cytosol] + tyramine [cytosol] -> H+ [extracellular] + tyramine [extracellular]. Tyraminium Proton Symport, Cytosol (EC 3.6.3.44), encoded by SLC29A4.
- H+ [extracellular] + tyramine [extracellular] -> H+ [cytosol] + tyramine [cytosol]. Tyraminium Proton Symport, Cytosol (reversible) (EC 3.6.3.44), encoded by SLC29A4.
- tyramine [cytosol] -> tyramine [extracellular]. Tyraminium Transport, Cytosol (EC 3.6.3.44), encoded by SLC22A3 or SLC22A1.
- tyramine [extracellular] -> tyramine [cytosol]. Tyraminium Transport, Cytosol (reversible) (EC 3.6.3.44), encoded by SLC22A3 or SLC22A1.
- H+ [cytosol] + tryptamine [cytosol] -> H+ [extracellular] + tryptamine [extracellular]. Tryptaminium Transport, Cytosol, encoded by SLC29A4.
- H+ [extracellular] + tryptamine [extracellular] -> H+ [cytosol] + tryptamine [cytosol]. Tryptaminium Transport, Cytosol (reversible), encoded by SLC29A4.
- H+ [cytosol] + N-methylsalsolinol [cytosol] -> H+ [extracellular] + N-methylsalsolinol [extracellular]. Transport by Pmat Transporter into Extracellular Space (EC 3.6.3.44), encoded by SLC29A4.
- H+ [extracellular] + N-methylsalsolinol [extracellular] -> H+ [cytosol] + N-methylsalsolinol [cytosol]. Transport by Pmat Transporter into Extracellular Space (reversible) (EC 3.6.3.44), encoded by SLC29A4.
- quinonoid dihydrobiopterin [extracellular] -> quinonoid dihydrobiopterin [cytosol]. Transport by Ent1/Ent2 into Extracellular Space, encoded by SLC29A1 or SLC29A2.
- quinonoid dihydrobiopterin [cytosol] -> quinonoid dihydrobiopterin [extracellular]. Transport by Ent1/Ent2 into Extracellular Space (reversible), encoded by SLC29A1 or SLC29A2.
- 1,3-diaminopropane [cytosol] -> 1,3-diaminopropane [extracellular]. Facilitated Diffusion Through Uniport Octs Transporters into Extracellular Space, encoded by SLC22A3 or SLC22A1.
- 1,3-diaminopropane [extracellular] -> 1,3-diaminopropane [cytosol]. Facilitated Diffusion Through Uniport Octs Transporters into Extracellular Space (reversible), encoded by SLC22A3 or SLC22A1.
- 13-cis-retinoate [cytosol] -> 13-cis-retinoate [extracellular]. Transport of 13-Cis-Retinoate, no gene assigned.
- 13-cis-retinoate [extracellular] -> 13-cis-retinoate [cytosol]. Transport of 13-Cis-Retinoate (reversible), no gene assigned.
- cocaine [extracellular] -> cocaine [cytosol]. Transport of Cocaine, no gene assigned.
- cocaine [cytosol] -> cocaine [endoplasmic reticulum]. Transport of Cocaine, Endoplasmic Reticulum, no gene assigned.
- cocaine [endoplasmic reticulum] -> cocaine [cytosol]. Transport of Cocaine, Endoplasmic Reticulum (reversible), no gene assigned.
- cocaine [cytosol] -> cocaine [extracellular]. Transport of Cocaine (reversible), no gene assigned.
- GD1b [cytosol] -> GD1b [lysosome]. Transport of Gd1B, no gene assigned.
- GD1b [lysosome] -> GD1b [cytosol]. Transport of Gd1B  (reversible), no gene assigned.
- acyl-CoA pool [cytosol] -> acyl-CoA pool [peroxisome]. acyl-CoA pool transport (Cytosol to Peroxisome), no gene assigned.
- acyl-CoA pool [peroxisome] -> acyl-CoA pool [cytosol]. acyl-CoA pool transport (Cytosol to Peroxisome) (reversible), no gene assigned.
- CDP-diacylglycerol-CL pool [cytosol] -> CDP-diacylglycerol-CL pool [mitochondria]. CDP-diacylglycerol-CL pool transport(Cytosol to Mitochondria), no gene assigned.
- CDP-diacylglycerol-CL pool [mitochondria] -> CDP-diacylglycerol-CL pool [cytosol]. CDP-diacylglycerol-CL pool transport(Cytosol to Mitochondria) (reversible), no gene assigned.
- phosphatidate-LD-PI pool [cytosol] -> phosphatidate-LD-PI pool [mitochondria]. phosphatidate-LD-PI pool transport(Cytosol to Mitochondria), no gene assigned.
- phosphatidate-LD-PI pool [mitochondria] -> phosphatidate-LD-PI pool [cytosol]. phosphatidate-LD-PI pool transport(Cytosol to Mitochondria) (reversible), no gene assigned.
- ATP [cytosol] + H2O [cytosol] + omega-muricholic acid [cytosol] -> ADP [cytosol] + H+ [cytosol] + Pi [cytosol] + omega-muricholic acid [extracellular]. HMR_10082, encoded by ABCC3.
- 2 Na+ [extracellular] + omega-muricholic acid [extracellular] -> 2 Na+ [cytosol] + omega-muricholic acid [cytosol]. HMR_10118, encoded by SLC10A1.
- ATP [cytosol] + H2O [cytosol] + hyocholic acid [cytosol] -> ADP [cytosol] + H+ [cytosol] + Pi [cytosol] + hyocholic acid [extracellular]. HMR_10103, encoded by ABCC3.
- 2 Na+ [extracellular] + hyocholic acid [extracellular] -> 2 Na+ [cytosol] + hyocholic acid [cytosol]. HMR_10119, encoded by SLC10A1.
- ATP [cytosol] + H2O [cytosol] + dehydrocholic acid [cytosol] -> ADP [cytosol] + H+ [cytosol] + Pi [cytosol] + dehydrocholic acid [extracellular]. HMR_10110, encoded by ABCC3.
- 2 Na+ [extracellular] + dehydrocholic acid [extracellular] -> 2 Na+ [cytosol] + dehydrocholic acid [cytosol]. HMR_10120, encoded by SLC10A1.
- ATP [cytosol] + H2O [cytosol] + tauro-hyodeoxycholic acid [cytosol] -> ADP [cytosol] + H+ [cytosol] + Pi [cytosol] + tauro-hyodeoxycholic acid [extracellular]. HMR_10125, encoded by ABCC3.
- 2 Na+ [extracellular] + tauro-hyodeoxycholic acid [extracellular] -> 2 Na+ [cytosol] + tauro-hyodeoxycholic acid [cytosol]. HMR_10127, encoded by SLC10A1.
- 10-formyl-THF [cytosol] -> 10-formyl-THF [lysosome]. HMR_7927, no gene assigned.
- 10-formyl-THF [lysosome] -> 10-formyl-THF [cytosol]. (reversible), no gene assigned.
- nicotinamide [cytosol] -> nicotinamide [extracellular]. HMR_4969, no gene assigned.
- nicotinamide [extracellular] -> nicotinamide [cytosol]. (reversible), no gene assigned.
- activation-ppara -> pmet_HMR_0025 in the nucleus. (arm), encoded by ME1 or TRIB3 or HMGCS1 or G0S2 or SLC27A1 or GLIPR1 or RGL1 or TNFRSF21 or TIAM2 or PLIN2 or NPAS2 or TXNRD1.
- 2.0455e-06 prot_P48163 [extracellular] + pmet_HMR_0025 [nucleus] -> activation-ppara [cytosol]. (No1), encoded by ME1.
- activation-ppara -> pmet_HMR_0030 in the cytosol. (arm), encoded by ABCB4 or FAS or SREBF1 or SCD or PLTP or CBX1 or CPT1A or EHHADH or ACADM or SLC27A1 or FADS2 or PLIN2 or FADS1 or ACSL1 or CPT2 or ACOX1 or ABCA1 or PEX11A or SLC27A4 or ANGPTL4 or FASN or PNPLA2 or DGAT1 or ACACA.
- pmet_HMR_0030 [cytosol] + 3.2451e-05 prot_P21439 [extracellular] -> activation-ppara [nucleus]. (No1), encoded by ABCB4.
- pmet_HMR_0030 [cytosol] + 6.6138e-11 prot_P25445 [extracellular] -> activation-ppara [nucleus]. (No2), encoded by FAS.
- pmet_HMR_0030 [cytosol] + 6.6138e-11 prot_P36956 [extracellular] -> activation-ppara [nucleus]. (No3), encoded by SREBF1.
- 0.00079365 prot_O00767 [extracellular] + pmet_HMR_0030 [cytosol] -> activation-ppara [nucleus]. (No4), encoded by SCD.
- pmet_HMR_0030 [cytosol] + 6.6138e-11 prot_P55058 [extracellular] -> activation-ppara [nucleus]. (No5), encoded by PLTP.
- pmet_HMR_0030 [cytosol] + 6.6138e-11 prot_P83916 [extracellular] -> activation-ppara [nucleus]. (No6), encoded by CBX1.
- 0.0057438 prot_P50416 [extracellular] + pmet_HMR_0030 [cytosol] -> activation-ppara [nucleus]. (No7), encoded by CPT1A.
- 1.5288e-07 prot_Q08426 [extracellular] + pmet_HMR_0030 [cytosol] -> activation-ppara [nucleus]. (No8), encoded by EHHADH.
- 1.4468e-05 prot_P11310 [extracellular] + pmet_HMR_0030 [cytosol] -> activation-ppara [nucleus]. (No9), encoded by ACADM.
- 4.6296e-05 prot_Q6PCB7 [extracellular] + pmet_HMR_0030 [cytosol] -> activation-ppara [nucleus]. (No10), encoded by SLC27A1.
- 0.0073409 prot_O95864 [extracellular] + pmet_HMR_0030 [cytosol] -> activation-ppara [nucleus]. (No11), encoded by FADS2.
- 6.6138e-11 prot_Q99541 [extracellular] + pmet_HMR_0030 [cytosol] -> activation-ppara [nucleus]. (No12), encoded by PLIN2.
- 0.00079365 prot_O60427 [extracellular] + pmet_HMR_0030 [cytosol] -> activation-ppara [nucleus]. (No13), encoded by FADS1.
- 0.00023148 prot_P33121 [extracellular] + pmet_HMR_0030 [cytosol] -> activation-ppara [nucleus]. (No14), encoded by ACSL1.
- 0.0057438 prot_P23786 [extracellular] + pmet_HMR_0030 [cytosol] -> activation-ppara [nucleus]. (No15), encoded by CPT2.
- 12.8601 prot_Q15067 [extracellular] + pmet_HMR_0030 [cytosol] -> activation-ppara [nucleus]. (No16), encoded by ACOX1.
- pmet_HMR_0030 [cytosol] + 6.6138e-11 prot_O95477 [extracellular] -> activation-ppara [nucleus]. (No17), encoded by ABCA1.
- pmet_HMR_0030 [cytosol] + 6.6138e-11 prot_O75192 [extracellular] -> activation-ppara [nucleus]. (No18), encoded by PEX11A.
- 4.6296e-05 prot_Q6P1M0 [extracellular] + pmet_HMR_0030 [cytosol] -> activation-ppara [nucleus]. (No19), encoded by SLC27A4.
- pmet_HMR_0030 [cytosol] + 6.6138e-11 prot_Q9BY76 [extracellular] -> activation-ppara [nucleus]. (No20), encoded by ANGPTL4.
- 6.6138e-11 prot_P49327 [extracellular] + pmet_HMR_0030 [cytosol] -> activation-ppara [nucleus]. (No21), encoded by FASN.
- 3.1095e-08 prot_Q96AD5 [extracellular] + pmet_HMR_0030 [cytosol] -> activation-ppara [nucleus]. (No22), encoded by PNPLA2.
- 0.031746 prot_O75907 [extracellular] + pmet_HMR_0030 [cytosol] -> activation-ppara [nucleus]. (No23), encoded by DGAT1.
- pmet_HMR_0025 [nucleus] + 2.0455e-06 prot_Q96RU7 [extracellular] -> activation-ppara [cytosol]. (No2), encoded by TRIB3.
- 0.00018275 prot_Q01581 [extracellular] + pmet_HMR_0025 [nucleus] -> activation-ppara [cytosol]. (No3), encoded by HMGCS1.
- pmet_HMR_0025 [nucleus] + 2.0455e-06 prot_P27469 [extracellular] -> activation-ppara [cytosol]. (No4), encoded by G0S2.
- 4.6296e-05 prot_Q6PCB7 [extracellular] + pmet_HMR_0025 [nucleus] -> activation-ppara [cytosol]. (No5), encoded by SLC27A1.
- pmet_HMR_0025 [nucleus] + 2.0455e-06 prot_P48060 [extracellular] -> activation-ppara [cytosol]. (No6), encoded by GLIPR1.
- pmet_HMR_0025 [nucleus] + 2.0455e-06 prot_Q9NZL6 [extracellular] -> activation-ppara [cytosol]. (No7), encoded by RGL1.
- pmet_HMR_0025 [nucleus] + 2.0455e-06 prot_O75509 [extracellular] -> activation-ppara [cytosol]. (No8), encoded by TNFRSF21.
- pmet_HMR_0025 [nucleus] + 2.0455e-06 prot_Q8IVF5 [extracellular] -> activation-ppara [cytosol]. (No9), encoded by TIAM2.
- pmet_HMR_0025 [nucleus] + 2.0455e-06 prot_Q99541 [extracellular] -> activation-ppara [cytosol]. (No10), encoded by PLIN2.
- pmet_HMR_0025 [nucleus] + 2.0455e-06 prot_Q99743 [extracellular] -> activation-ppara [cytosol]. (No11), encoded by NPAS2.
- 5.9647e-06 prot_Q16881 [extracellular] + pmet_HMR_0025 [nucleus] -> activation-ppara [cytosol]. (No12), encoded by TXNRD1.
- 3alpha,7alpha,12alpha-trihydroxy-5beta-cholestanate -> pmet_HMR_1619 in the cytosol. (arm), encoded by SLC27A5 or SLC27A2.
- pmet_HMR_1619 [cytosol] + 0.00017815 prot_Q9Y2P5 [extracellular] -> 3alpha,7alpha,12alpha-trihydroxy-5beta-cholestanate [endoplasmic reticulum]. (No1), encoded by SLC27A5.
- 3alpha,7alpha,12alpha-trihydroxy-5beta-cholestanate -> pmet_HMR_1619_REV in the endoplasmic reticulum. (reversible) (arm), encoded by SLC27A5 or SLC27A2.
- 0.00017815 prot_Q9Y2P5 [extracellular] + pmet_HMR_1619_REV [endoplasmic reticulum] -> 3alpha,7alpha,12alpha-trihydroxy-5beta-cholestanate [cytosol]. (reversible) (No1), encoded by SLC27A5.
- 3alpha,7alpha,12alpha-trihydroxy-5beta-cholestanate -> pmet_HMR_1620 in the cytosol. (arm), encoded by SLC27A5 or SLC27A2.
- 0.00017815 prot_Q9Y2P5 [extracellular] + pmet_HMR_1620 [cytosol] -> 3alpha,7alpha,12alpha-trihydroxy-5beta-cholestanate [mitochondria]. (No1), encoded by SLC27A5.
- 3alpha,7alpha,12alpha-trihydroxy-5beta-cholestanate -> pmet_HMR_1620_REV in the mitochondria. (reversible) (arm), encoded by SLC27A5 or SLC27A2.
- 0.00017815 prot_Q9Y2P5 [extracellular] + pmet_HMR_1620_REV [mitochondria] -> 3alpha,7alpha,12alpha-trihydroxy-5beta-cholestanate [cytosol]. (reversible) (No1), encoded by SLC27A5.
- 0.00023148 prot_O14975 [extracellular] + pmet_HMR_1620_REV [mitochondria] -> 3alpha,7alpha,12alpha-trihydroxy-5beta-cholestanate [cytosol]. (reversible) (No2), encoded by SLC27A2.
- 0.00023148 prot_O14975 [extracellular] + pmet_HMR_1620 [cytosol] -> 3alpha,7alpha,12alpha-trihydroxy-5beta-cholestanate [mitochondria]. (No2), encoded by SLC27A2.
- 0.00023148 prot_O14975 [extracellular] + pmet_HMR_1619_REV [endoplasmic reticulum] -> 3alpha,7alpha,12alpha-trihydroxy-5beta-cholestanate [cytosol]. (reversible) (No2), encoded by SLC27A2.
- 0.00023148 prot_O14975 [extracellular] + pmet_HMR_1619 [cytosol] -> 3alpha,7alpha,12alpha-trihydroxy-5beta-cholestanate [endoplasmic reticulum]. (No2), encoded by SLC27A2.
- 25(R)THCA-CoA [cytosol] + 0.00061492 prot_Q9UNU6 [extracellular] -> 25(R)THCA-CoA [mitochondria]. (No1), encoded by CYP8B1.
- 25(R)THCA-CoA [mitochondria] + 0.00061492 prot_Q9UNU6 [extracellular] -> 25(R)THCA-CoA [cytosol]. (reversible) (No1), encoded by CYP8B1.
- valeric acid -> pmet_HMR_0164 in the extracellular. (arm), encoded by FABP3 or SLC27A1 or FABP5 or SLC27A4 or FABP4.
- 4.6296e-05 prot_P05413 [extracellular] + pmet_HMR_0164 [extracellular] -> valeric acid [cytosol]. (No1), encoded by FABP3.
- valeric acid -> pmet_HMR_0164_REV in the cytosol. (reversible) (arm), encoded by FABP3 or SLC27A1 or FABP5 or SLC27A4 or FABP4.
- 4.6296e-05 prot_P05413 [extracellular] + pmet_HMR_0164_REV [cytosol] -> valeric acid [extracellular]. (reversible) (No1), encoded by FABP3.
- 4.6296e-05 prot_Q6PCB7 [extracellular] + pmet_HMR_0164_REV [cytosol] -> valeric acid [extracellular]. (reversible) (No2), encoded by SLC27A1.
- 4.6296e-05 prot_Q01469 [extracellular] + pmet_HMR_0164_REV [cytosol] -> valeric acid [extracellular]. (reversible) (No3), encoded by FABP5.
- 4.6296e-05 prot_Q6P1M0 [extracellular] + pmet_HMR_0164_REV [cytosol] -> valeric acid [extracellular]. (reversible) (No4), encoded by SLC27A4.
- 4.6296e-05 prot_P15090 [extracellular] + pmet_HMR_0164_REV [cytosol] -> valeric acid [extracellular]. (reversible) (No5), encoded by FABP4.
- 4.6296e-05 prot_Q6PCB7 [extracellular] + pmet_HMR_0164 [extracellular] -> valeric acid [cytosol]. (No2), encoded by SLC27A1.
- 4.6296e-05 prot_Q01469 [extracellular] + pmet_HMR_0164 [extracellular] -> valeric acid [cytosol]. (No3), encoded by FABP5.
- 4.6296e-05 prot_Q6P1M0 [extracellular] + pmet_HMR_0164 [extracellular] -> valeric acid [cytosol]. (No4), encoded by SLC27A4.
- 4.6296e-05 prot_P15090 [extracellular] + pmet_HMR_0164 [extracellular] -> valeric acid [cytosol]. (No5), encoded by FABP4.
- hexanoic acid -> pmet_HMR_0167 in the extracellular. (arm), encoded by FABP3 or SLC27A1 or FABP5 or SLC27A4 or FABP4.
- 4.6296e-05 prot_P05413 [extracellular] + pmet_HMR_0167 [extracellular] -> hexanoic acid [cytosol]. (No1), encoded by FABP3.
- hexanoic acid -> pmet_HMR_0167_REV in the cytosol. (reversible) (arm), encoded by FABP3 or SLC27A1 or FABP5 or SLC27A4 or FABP4.
- 4.6296e-05 prot_P05413 [extracellular] + pmet_HMR_0167_REV [cytosol] -> hexanoic acid [extracellular]. (reversible) (No1), encoded by FABP3.
- 4.6296e-05 prot_Q6PCB7 [extracellular] + pmet_HMR_0167_REV [cytosol] -> hexanoic acid [extracellular]. (reversible) (No2), encoded by SLC27A1.
- 4.6296e-05 prot_Q01469 [extracellular] + pmet_HMR_0167_REV [cytosol] -> hexanoic acid [extracellular]. (reversible) (No3), encoded by FABP5.
- 4.6296e-05 prot_Q6P1M0 [extracellular] + pmet_HMR_0167_REV [cytosol] -> hexanoic acid [extracellular]. (reversible) (No4), encoded by SLC27A4.
- 4.6296e-05 prot_P15090 [extracellular] + pmet_HMR_0167_REV [cytosol] -> hexanoic acid [extracellular]. (reversible) (No5), encoded by FABP4.
- 4.6296e-05 prot_Q6PCB7 [extracellular] + pmet_HMR_0167 [extracellular] -> hexanoic acid [cytosol]. (No2), encoded by SLC27A1.
- 4.6296e-05 prot_Q01469 [extracellular] + pmet_HMR_0167 [extracellular] -> hexanoic acid [cytosol]. (No3), encoded by FABP5.
- 4.6296e-05 prot_Q6P1M0 [extracellular] + pmet_HMR_0167 [extracellular] -> hexanoic acid [cytosol]. (No4), encoded by SLC27A4.
- 4.6296e-05 prot_P15090 [extracellular] + pmet_HMR_0167 [extracellular] -> hexanoic acid [cytosol]. (No5), encoded by FABP4.
- heptylic acid -> pmet_HMR_0170 in the extracellular. (arm), encoded by FABP3 or SLC27A1 or FABP5 or SLC27A4 or FABP4.
- 4.6296e-05 prot_P05413 [extracellular] + pmet_HMR_0170 [extracellular] -> heptylic acid [cytosol]. (No1), encoded by FABP3.
- heptylic acid -> pmet_HMR_0170_REV in the cytosol. (reversible) (arm), encoded by FABP3 or SLC27A1 or FABP5 or SLC27A4 or FABP4.
- 4.6296e-05 prot_P05413 [extracellular] + pmet_HMR_0170_REV [cytosol] -> heptylic acid [extracellular]. (reversible) (No1), encoded by FABP3.
- 4.6296e-05 prot_Q6PCB7 [extracellular] + pmet_HMR_0170_REV [cytosol] -> heptylic acid [extracellular]. (reversible) (No2), encoded by SLC27A1.
- 4.6296e-05 prot_Q01469 [extracellular] + pmet_HMR_0170_REV [cytosol] -> heptylic acid [extracellular]. (reversible) (No3), encoded by FABP5.
- 4.6296e-05 prot_Q6P1M0 [extracellular] + pmet_HMR_0170_REV [cytosol] -> heptylic acid [extracellular]. (reversible) (No4), encoded by SLC27A4.
- 4.6296e-05 prot_P15090 [extracellular] + pmet_HMR_0170_REV [cytosol] -> heptylic acid [extracellular]. (reversible) (No5), encoded by FABP4.
- 4.6296e-05 prot_Q6PCB7 [extracellular] + pmet_HMR_0170 [extracellular] -> heptylic acid [cytosol]. (No2), encoded by SLC27A1.
- 4.6296e-05 prot_Q01469 [extracellular] + pmet_HMR_0170 [extracellular] -> heptylic acid [cytosol]. (No3), encoded by FABP5.
- 4.6296e-05 prot_Q6P1M0 [extracellular] + pmet_HMR_0170 [extracellular] -> heptylic acid [cytosol]. (No4), encoded by SLC27A4.
- 4.6296e-05 prot_P15090 [extracellular] + pmet_HMR_0170 [extracellular] -> heptylic acid [cytosol]. (No5), encoded by FABP4.
- octanoic acid -> pmet_HMR_0173 in the extracellular. (arm), encoded by FABP3 or SLC27A1 or FABP5 or SLC27A4 or FABP4.
- 4.6296e-05 prot_P05413 [extracellular] + pmet_HMR_0173 [extracellular] -> octanoic acid [cytosol]. (No1), encoded by FABP3.
- octanoic acid -> pmet_HMR_0173_REV in the cytosol. (reversible) (arm), encoded by FABP3 or SLC27A1 or FABP5 or SLC27A4 or FABP4.
- 4.6296e-05 prot_P05413 [extracellular] + pmet_HMR_0173_REV [cytosol] -> octanoic acid [extracellular]. (reversible) (No1), encoded by FABP3.
- 4.6296e-05 prot_Q6PCB7 [extracellular] + pmet_HMR_0173_REV [cytosol] -> octanoic acid [extracellular]. (reversible) (No2), encoded by SLC27A1.
- 4.6296e-05 prot_Q01469 [extracellular] + pmet_HMR_0173_REV [cytosol] -> octanoic acid [extracellular]. (reversible) (No3), encoded by FABP5.
- 4.6296e-05 prot_Q6P1M0 [extracellular] + pmet_HMR_0173_REV [cytosol] -> octanoic acid [extracellular]. (reversible) (No4), encoded by SLC27A4.
- 4.6296e-05 prot_P15090 [extracellular] + pmet_HMR_0173_REV [cytosol] -> octanoic acid [extracellular]. (reversible) (No5), encoded by FABP4.
- 4.6296e-05 prot_Q6PCB7 [extracellular] + pmet_HMR_0173 [extracellular] -> octanoic acid [cytosol]. (No2), encoded by SLC27A1.
- 4.6296e-05 prot_Q01469 [extracellular] + pmet_HMR_0173 [extracellular] -> octanoic acid [cytosol]. (No3), encoded by FABP5.
- 4.6296e-05 prot_Q6P1M0 [extracellular] + pmet_HMR_0173 [extracellular] -> octanoic acid [cytosol]. (No4), encoded by SLC27A4.
- 4.6296e-05 prot_P15090 [extracellular] + pmet_HMR_0173 [extracellular] -> octanoic acid [cytosol]. (No5), encoded by FABP4.
- nonanoic acid -> pmet_HMR_0176 in the extracellular. (arm), encoded by FABP3 or SLC27A1 or FABP5 or SLC27A4 or FABP4.
- 4.6296e-05 prot_P05413 [extracellular] + pmet_HMR_0176 [extracellular] -> nonanoic acid [cytosol]. (No1), encoded by FABP3.
- nonanoic acid -> pmet_HMR_0176_REV in the cytosol. (reversible) (arm), encoded by FABP3 or SLC27A1 or FABP5 or SLC27A4 or FABP4.
- 4.6296e-05 prot_P05413 [extracellular] + pmet_HMR_0176_REV [cytosol] -> nonanoic acid [extracellular]. (reversible) (No1), encoded by FABP3.
- 4.6296e-05 prot_Q6PCB7 [extracellular] + pmet_HMR_0176_REV [cytosol] -> nonanoic acid [extracellular]. (reversible) (No2), encoded by SLC27A1.
- 4.6296e-05 prot_Q01469 [extracellular] + pmet_HMR_0176_REV [cytosol] -> nonanoic acid [extracellular]. (reversible) (No3), encoded by FABP5.
- 4.6296e-05 prot_Q6P1M0 [extracellular] + pmet_HMR_0176_REV [cytosol] -> nonanoic acid [extracellular]. (reversible) (No4), encoded by SLC27A4.
- 4.6296e-05 prot_P15090 [extracellular] + pmet_HMR_0176_REV [cytosol] -> nonanoic acid [extracellular]. (reversible) (No5), encoded by FABP4.
- 4.6296e-05 prot_Q6PCB7 [extracellular] + pmet_HMR_0176 [extracellular] -> nonanoic acid [cytosol]. (No2), encoded by SLC27A1.
- 4.6296e-05 prot_Q01469 [extracellular] + pmet_HMR_0176 [extracellular] -> nonanoic acid [cytosol]. (No3), encoded by FABP5.
- 4.6296e-05 prot_Q6P1M0 [extracellular] + pmet_HMR_0176 [extracellular] -> nonanoic acid [cytosol]. (No4), encoded by SLC27A4.
- 4.6296e-05 prot_P15090 [extracellular] + pmet_HMR_0176 [extracellular] -> nonanoic acid [cytosol]. (No5), encoded by FABP4.
- undecylic acid -> pmet_HMR_0183 in the extracellular. (arm), encoded by FABP3 or SLC27A1 or FABP5 or SLC27A4 or FABP4.
- 4.6296e-05 prot_P05413 [extracellular] + pmet_HMR_0183 [extracellular] -> undecylic acid [cytosol]. (No1), encoded by FABP3.
- undecylic acid -> pmet_HMR_0183_REV in the cytosol. (reversible) (arm), encoded by FABP3 or SLC27A1 or FABP5 or SLC27A4 or FABP4.
- 4.6296e-05 prot_P05413 [extracellular] + pmet_HMR_0183_REV [cytosol] -> undecylic acid [extracellular]. (reversible) (No1), encoded by FABP3.
- 4.6296e-05 prot_Q6PCB7 [extracellular] + pmet_HMR_0183_REV [cytosol] -> undecylic acid [extracellular]. (reversible) (No2), encoded by SLC27A1.
- 4.6296e-05 prot_Q01469 [extracellular] + pmet_HMR_0183_REV [cytosol] -> undecylic acid [extracellular]. (reversible) (No3), encoded by FABP5.
- 4.6296e-05 prot_Q6P1M0 [extracellular] + pmet_HMR_0183_REV [cytosol] -> undecylic acid [extracellular]. (reversible) (No4), encoded by SLC27A4.
- 4.6296e-05 prot_P15090 [extracellular] + pmet_HMR_0183_REV [cytosol] -> undecylic acid [extracellular]. (reversible) (No5), encoded by FABP4.
- 4.6296e-05 prot_Q6PCB7 [extracellular] + pmet_HMR_0183 [extracellular] -> undecylic acid [cytosol]. (No2), encoded by SLC27A1.
- 4.6296e-05 prot_Q01469 [extracellular] + pmet_HMR_0183 [extracellular] -> undecylic acid [cytosol]. (No3), encoded by FABP5.
- 4.6296e-05 prot_Q6P1M0 [extracellular] + pmet_HMR_0183 [extracellular] -> undecylic acid [cytosol]. (No4), encoded by SLC27A4.
- 4.6296e-05 prot_P15090 [extracellular] + pmet_HMR_0183 [extracellular] -> undecylic acid [cytosol]. (No5), encoded by FABP4.
- DNA [cytosol] + 1.2513e-05 prot_P52948 [extracellular] + 1.2513e-05 prot_P57740 [extracellular] + 1.2513e-05 prot_Q12769 [extracellular] + 1.2513e-05 prot_Q8NFH3 [extracellular] + 1.2513e-05 prot_Q8NFH4 [extracellular] + 1.2513e-05 prot_Q8WUM0 [extracellular] + 1.2513e-05 prot_Q9BW27 [extracellular] + 1.2513e-05 prot_Q9UKX7 [extracellular] + 1.2513e-05 prot_Q5SRE5 [extracellular] + 1.2513e-05 prot_Q8N1F7 [extracellular] + 1.2513e-05 prot_Q99567 [extracellular] + 1.2513e-05 prot_O75694 [extracellular] + 1.2513e-05 prot_P49790 [extracellular] + 1.2513e-05 prot_P35658 [extracellular] + 1.2513e-05 prot_Q8TEM1 [extracellular] + 1.2513e-05 prot_O15504 [extracellular] + 1.2513e-05 prot_Q7Z3B4 [extracellular] + 1.2513e-05 prot_Q9BVL2 [extracellular] + 1.2513e-05 prot_P49792 [extracellular] + 1.2513e-05 prot_Q92621 [extracellular] + 1.2513e-05 prot_Q8NFH5 [extracellular] + 1.2513e-05 prot_P37198 [extracellular] + 1.2513e-05 prot_P12270 [extracellular] + 1.2513e-05 prot_P55735 [extracellular] + 1.2513e-05 prot_P78406 [extracellular] + 1.2513e-05 prot_Q53GS7 [extracellular] + 1.2513e-05 prot_Q8WYP5 [extracellular] + 1.2513e-05 prot_Q96EE3 [extracellular] + 1.2513e-05 prot_Q96HA1 [extracellular] + 1.2513e-05 prot_Q9BTX1 [extracellular] + 1.2513e-05 prot_Q9NRG9 [extracellular] + 1.2513e-05 prot_Q9UMR2 [extracellular] -> DNA [nucleus]. (No1), encoded by NUP160 and TPR and NDC1 and NUP133 and NUP37 and SEH1L and NUP50 and AAAS and NUP188 and RAE1 and NUP93 and NUP88 and NUP98 and NUP107 and NUP155 and GLE1 and NUP43 and NUP153 and NUP85 and NUP214 and NUP210 and NUP42 and NUP54 and NUP58 and RANBP2 and AHCTF1 and NUP205 and SEC13 and DDX19B and NUP35 and POM121 and NUP62.
- DNA [nucleus] + 1.2513e-05 prot_P52948 [extracellular] + 1.2513e-05 prot_P57740 [extracellular] + 1.2513e-05 prot_Q12769 [extracellular] + 1.2513e-05 prot_Q8NFH3 [extracellular] + 1.2513e-05 prot_Q8NFH4 [extracellular] + 1.2513e-05 prot_Q8WUM0 [extracellular] + 1.2513e-05 prot_Q9BW27 [extracellular] + 1.2513e-05 prot_Q9UKX7 [extracellular] + 1.2513e-05 prot_Q5SRE5 [extracellular] + 1.2513e-05 prot_Q8N1F7 [extracellular] + 1.2513e-05 prot_Q99567 [extracellular] + 1.2513e-05 prot_O75694 [extracellular] + 1.2513e-05 prot_P49790 [extracellular] + 1.2513e-05 prot_P35658 [extracellular] + 1.2513e-05 prot_Q8TEM1 [extracellular] + 1.2513e-05 prot_O15504 [extracellular] + 1.2513e-05 prot_Q7Z3B4 [extracellular] + 1.2513e-05 prot_Q9BVL2 [extracellular] + 1.2513e-05 prot_P49792 [extracellular] + 1.2513e-05 prot_Q92621 [extracellular] + 1.2513e-05 prot_Q8NFH5 [extracellular] + 1.2513e-05 prot_P37198 [extracellular] + 1.2513e-05 prot_P12270 [extracellular] + 1.2513e-05 prot_P55735 [extracellular] + 1.2513e-05 prot_P78406 [extracellular] + 1.2513e-05 prot_Q53GS7 [extracellular] + 1.2513e-05 prot_Q8WYP5 [extracellular] + 1.2513e-05 prot_Q96EE3 [extracellular] + 1.2513e-05 prot_Q96HA1 [extracellular] + 1.2513e-05 prot_Q9BTX1 [extracellular] + 1.2513e-05 prot_Q9NRG9 [extracellular] + 1.2513e-05 prot_Q9UMR2 [extracellular] -> DNA [cytosol]. (reversible) (No1), encoded by NUP160 and TPR and NDC1 and NUP133 and NUP37 and SEH1L and NUP50 and AAAS and NUP188 and RAE1 and NUP93 and NUP88 and NUP98 and NUP107 and NUP155 and GLE1 and NUP43 and NUP153 and NUP85 and NUP214 and NUP210 and NUP42 and NUP54 and NUP58 and RANBP2 and AHCTF1 and NUP205 and SEC13 and DDX19B and NUP35 and POM121 and NUP62.
- ceramide pool -> pmet_HMR_0730 in the cytosol. (arm), encoded by VAPA or CERT1 or VAPB or CSNK1G2 or PPM1L or PRKD1.
- pmet_HMR_0730 [cytosol] + 1.634e-06 prot_Q9P0L0 [extracellular] -> ceramide pool [endoplasmic reticulum]. (No1), encoded by VAPA.
- ceramide pool -> pmet_HMR_0730_REV in the endoplasmic reticulum. (reversible) (arm), encoded by VAPA or CERT1 or VAPB or CSNK1G2 or PPM1L or PRKD1.
- 1.634e-06 prot_Q9P0L0 [extracellular] + pmet_HMR_0730_REV [endoplasmic reticulum] -> ceramide pool [cytosol]. (reversible) (No1), encoded by VAPA.
- 1.634e-06 prot_Q9Y5P4 [extracellular] + pmet_HMR_0730_REV [endoplasmic reticulum] -> ceramide pool [cytosol]. (reversible) (No2), encoded by CERT1.
- 1.634e-06 prot_O95292 [extracellular] + pmet_HMR_0730_REV [endoplasmic reticulum] -> ceramide pool [cytosol]. (reversible) (No3), encoded by VAPB.
- 0.0003268 prot_P78368 [extracellular] + pmet_HMR_0730_REV [endoplasmic reticulum] -> ceramide pool [cytosol]. (reversible) (No4), encoded by CSNK1G2.
- 1.634e-06 prot_Q5SGD2 [extracellular] + pmet_HMR_0730_REV [endoplasmic reticulum] -> ceramide pool [cytosol]. (reversible) (No5), encoded by PPM1L.
- 2.8058e-05 prot_Q15139 [extracellular] + pmet_HMR_0730_REV [endoplasmic reticulum] -> ceramide pool [cytosol]. (reversible) (No6), encoded by PRKD1.
- 1.634e-06 prot_Q9Y5P4 [extracellular] + pmet_HMR_0730 [cytosol] -> ceramide pool [endoplasmic reticulum]. (No2), encoded by CERT1.
- pmet_HMR_0730 [cytosol] + 1.634e-06 prot_O95292 [extracellular] -> ceramide pool [endoplasmic reticulum]. (No3), encoded by VAPB.
- 0.0003268 prot_P78368 [extracellular] + pmet_HMR_0730 [cytosol] -> ceramide pool [endoplasmic reticulum]. (No4), encoded by CSNK1G2.
- pmet_HMR_0730 [cytosol] + 1.634e-06 prot_Q5SGD2 [extracellular] -> ceramide pool [endoplasmic reticulum]. (No5), encoded by PPM1L.
- 2.8058e-05 prot_Q15139 [extracellular] + pmet_HMR_0730 [cytosol] -> ceramide pool [endoplasmic reticulum]. (No6), encoded by PRKD1.
- 2 H+ [cytosol] + prostaglandin G1 [cytosol] + 5.2659e-08 prot_P23219 [extracellular] -> H2O [endoplasmic reticulum] + prostaglandin H1 [cytosol]. (No1), encoded by PTGS1.
- H2O [endoplasmic reticulum] + prostaglandin H1 [cytosol] + 5.2659e-08 prot_P23219 [extracellular] -> 2 H+ [cytosol] + prostaglandin G1 [cytosol]. (reversible) (No1), encoded by PTGS1.